One subsystem of AGORA2 Methyloversatilis universalis FAM5, a genome-scale metabolic model of Methyloversatilis universalis FAM5, version 2.01: 18 reactions and 3 genes.
Reactions are grouped by the subsystem they have in other AGORA2 strains.

reaction | equation | compartment | EC | gene rule | PMID
Hydrolysis of L-alanyl-L-aspartate | L-alanyl-L-aspartate + Water ⇌ L-alanine + L-aspartate | cytoplasm | 3.4.11.23 | g.3.peg.499 or g.3.peg.1100 or g.3.peg.100 | -
Hydrolysis of L-alanyl-L-glutamine | L-alanyl-L-glutamine + Water ⇌ L-alanine + L-glutamine | cytoplasm | 3.4.11.23 | g.3.peg.499 or g.3.peg.1100 or g.3.peg.100 | -
Hydrolysis of L-alanyl-L-glutamate | L-alanyl-L-glutamate + Water ⇌ L-alanine + L-glutamate | cytoplasm | 3.4.11.23 | g.3.peg.499 or g.3.peg.1100 or g.3.peg.100 | -
Hydrolysis of L-alanylglycine | L-alanylglycine + Water ⇌ L-alanine + Glycine | cytoplasm | 3.4.11.23 | g.3.peg.499 or g.3.peg.1100 or g.3.peg.100 | -
Hydrolysis of L-alanyl-L-histidine | L-alanyl-L-histidine + Water ⇌ L-alanine + L-histidine | cytoplasm | 3.4.11.23 | g.3.peg.499 or g.3.peg.1100 or g.3.peg.100 | -
Hydrolysis of L-alanyl-L-leucine | L-alanyl-L-leucine + Water ⇌ L-alanine + L-leucine | cytoplasm | 3.4.11.23 | g.3.peg.499 or g.3.peg.1100 or g.3.peg.100 | -
Hydrolysis of L-alanyl-L-threonine | L-alanyl-L-threonine + Water ⇌ L-alanine + L-threonine | cytoplasm | 3.4.11.23 | g.3.peg.499 or g.3.peg.1100 or g.3.peg.100 | -
Hydrolysis of L-methionyl-L-alanine | Water + L-methionyl-L-alanine ⇌ L-alanine + L-methionine | cytoplasm | 3.4.11.23 | g.3.peg.499 or g.3.peg.1100 or g.3.peg.100 | -
Hydrolysis of Glycyl-L-methionine | Glycyl-L-methionine + Water ⇌ Glycine + L-methionine | cytoplasm | 3.4.11.23 | g.3.peg.499 or g.3.peg.1100 or g.3.peg.100 | -
Hydrolysis of Glycyl-L-asparagine | Glycyl-L-asparagine + Water ⇌ L-asparagine + Glycine | cytoplasm | 3.4.11.23 | g.3.peg.499 or g.3.peg.1100 or g.3.peg.100 | -
Hydrolysis of Glycyl-L-aspartate | Glycyl-L-aspartate + Water ⇌ L-aspartate + Glycine | cytoplasm | 3.4.11.23 | g.3.peg.499 or g.3.peg.1100 or g.3.peg.100 | -
Hydrolysis of Glycyl-L-glutamine | Glycyl-L-glutamine + Water ⇌ L-glutamine + Glycine | cytoplasm | 3.4.11.23 | g.3.peg.499 or g.3.peg.1100 or g.3.peg.100 | -
Hydrolysis of Glycyl-L-glutamate | Glycyl-L-glutamate + Water ⇌ L-glutamate + Glycine | cytoplasm | 3.4.11.23 | g.3.peg.499 or g.3.peg.1100 or g.3.peg.100 | -
Hydrolysis of Glycylleucine | Glycylleucine + Water ⇌ Glycine + L-leucine | cytoplasm | 3.4.11.2 | g.3.peg.499 or g.3.peg.1100 or g.3.peg.100 | -
Hydrolysis of Glycylphenylalanine | Glycylphenylalanine + Water ⇌ Glycine + L-phenylalanine | cytoplasm | 3.4.11.2 | g.3.peg.499 or g.3.peg.1100 or g.3.peg.100 | -
Hydrolysis of Prolylglycine | Glycylproline + Water ⇌ Glycine + L-proline | cytoplasm | 3.4.13.18 | g.3.peg.499 or g.3.peg.1100 or g.3.peg.100 | -
Hydrolysis of Glycyl-L-tyrosine | Glycyl-L-tyrosine + Water ⇌ Glycine + L-tyrosine | cytoplasm | 3.4.11.23 | g.3.peg.499 or g.3.peg.1100 or g.3.peg.100 | -
Gly-Cys aminopeptidase | Gly-Cys + Water → L-cysteine + Glycine | cytoplasm | - | g.3.peg.499 or g.3.peg.1100 or g.3.peg.100 | -

Subsystem: Peptide metabolism